The Consensus Genome-Scale Metabolic Model of Yeast (hongzhonglu/digital_cell_course): N-glycan biosynthesis
Organism: Saccharomyces cerevisiae S288C
14 reactions and 22 genes.

reaction | equation | compartment | EC | gene rule | PMID
alpha 1,2-mannosyltransferase | beta-D-mannosyldiacetylchitobiosyldiphosphodolichol + GDP-alpha-D-mannose + H+ => alpha-D-mannosyl-beta-D-mannosyldiacetylchitobiosyldiphosphodolichol + GDP | Golgi | 2.4.1.- | KTR4 [YBR199W] or KTR3 [YBR205W] or KRE2 [YDR483W] or YUR1 [YJL139C] or KTR2 [YKR061W] or KTR5 [YNL029C] or KTR1 [YOR099W] or KTR6 [YPL053C] | 14752117, 21623372, 8631921, 9020857
beta-1,4 mannosyltransferase | GDP-alpha-D-mannose + N,N'-diacetylchitobiosyldiphosphodolichol => beta-D-mannosyldiacetylchitobiosyldiphosphodolichol + GDP + H+ | cytoplasm | 2.4.1.142 | ALG1 [YBR110W] | 6368538
dolichyl-phosphate D-mannosyltransferase | dolichyl phosphate [cytoplasm] + GDP-alpha-D-mannose [cytoplasm] => dolichyl D-mannosyl phosphate [endoplasmic reticulum] + GDP [cytoplasm] + H+ [cytoplasm] | several | 2.4.1.83 | DPM1 [YPR183W] | -
dolichyl-phosphate-mannose--protein mannosyltransferase | dolichyl D-mannosyl phosphate => dolichyl phosphate + mannan | endoplasmic reticulum | 2.4.1.109 | (PMT2 [YAL023C] and PMT1 [YDL095W]) or PMT5 [YDL093W] or PMT4 [YJR143C] or PMT3 [YOR321W] | -
Alpha-1,2-mannosyltransferase ALG9 (EC 2.4.1.259) (EC 2.4.1.261) (Asparagine-linked glycosylation protein 9) (Dol-P-Man:Man(6)GlcNAc(2)-PP-Dol alpha-1,2-mannosyltransferase) (Dol-P-Man:Man(8)GlcNAc(2)-PP-Dol alpha-1,2-mannosyltransferase) | dolichyl D-mannosyl phosphate + G10595 <=> dolichyl phosphate + G10596 | endoplasmic reticulum | 2.4.1.259, 2.4.1.261 | ALG9 [YNL219C] | -
Alpha-1,2-mannosyltransferase ALG9 (EC 2.4.1.259) (EC 2.4.1.261) (Asparagine-linked glycosylation protein 9) (Dol-P-Man:Man(6)GlcNAc(2)-PP-Dol alpha-1,2-mannosyltransferase) (Dol-P-Man:Man(8)GlcNAc(2)-PP-Dol alpha-1,2-mannosyltransferase) | dolichyl D-mannosyl phosphate + G10597 <=> dolichyl phosphate + G00007 | endoplasmic reticulum | 2.4.1.259, 2.4.1.261 | ALG9 [YNL219C] | -
UDPglucose:dolichyl-phosphate beta-D-glucosyltransferase | dolichyl phosphate + UDP-D-glucose <=> 2 H+ + UDP + Dolichyl beta-D-glucosyl phosphate | endoplasmic reticulum | 2.4.1.117 | ALG5 [YPL227C] | -
Mannosyl-oligosaccharide glucosidase (EC 3.2.1.106) (Processing A-glucosidase I) (Glucosidase I) | H2O + G00009 <=> G00171 + D-glucose | endoplasmic reticulum | 3.2.1.106 | CWH41 [YGL027C] | -
Glucosidase 2 subunit alpha (EC 3.2.1.84) (Alpha-glucosidase II subunit alpha) (Glucosidase II subunit alpha) (Reversal of TOR2 lethality protein 2) | H2O + G00171 <=> D-glucose + G00010 | endoplasmic reticulum | 3.2.1.84 | ROT2 [YBR229C] | -
Glucosidase 2 subunit alpha (EC 3.2.1.84) (Alpha-glucosidase II subunit alpha) (Glucosidase II subunit alpha) (Reversal of TOR2 lethality protein 2) | H2O + G00010 <=> D-glucose + G00011 | endoplasmic reticulum | 3.2.1.84 | ROT2 [YBR229C] | -
Endoplasmic reticulum mannosyl-oligosaccharide 1,2-alpha-mannosidase (EC 3.2.1.113) (ER alpha-1,2-mannosidase) (Man(9)-alpha-mannosidase) | 4 H2O + G00011 <=> G00012 + 4 D-mannose | endoplasmic reticulum | 3.2.1.113, 3.2.1.- | MNS1 [YJR131W] or MNL2 [YLR057W] | -
alpha 1,2-mannosyloligosaccharide alpha-D-mannohydrolase | H2O + G00011 <=> G10694 + D-mannose | endoplasmic reticulum | 3.2.1.113, 3.2.1.- | MNS1 [YJR131W] or MNL2 [YLR057W] | -
GDP-mannose:glycolipid 1,2-alpha-D-mannosyltransferase | 2 GDP-alpha-D-mannose + G00005 <=> 2 H+ + 2 GDP + G10526 | endoplasmic reticulum | 2.4.1.131 | ALG11 [YNL048W] | -
GDP-mannose:glycolipid 1,2-alpha-D-mannosyltransferase | 2 GDP-alpha-D-mannose + G10526 <=> 2 H+ + 2 GDP + G00006 | endoplasmic reticulum | 2.4.1.131 | ALG11 [YNL048W] | -

Genes: KTR4, KTR3, KRE2, YUR1, KTR2, KTR5, KTR1, KTR6, ALG1, DPM1, PMT2, PMT1, PMT5, PMT4, PMT3, ROT2, CWH41, MNS1, MNL2, ALG11, ALG9, ALG5